One subsystem of blankName (saracardoso/Metabolic_Models), a genome-scale metabolic model of Homo sapiens: 21 reactions and 78 genes.

reaction | equation | compartment | EC | gene rule | PMID
MAR00787 | glucosylceramide pool + H2O => ceramide pool + glucose | lysosome | 3.2.1.45 | GBA1 or SAPCD1 | -
MAR00794 | dehydroepiandrosterone sulfate + H2O => dehydroepiandrosterone + H+ + sulfate | cytosol | 3.1.6.2 | STS | - Closed in the default model.
MAR00797 | H2O + SM pool => ceramide pool + H+ + phosphocholine | lysosome | 3.1.4.12 | SMPD3 or SMPD2 or SMPD4 or SMPD1 or ENPP7 | - Closed in the default model.
MAR00808 | globoside + H2O => globotriaosylceramide + N-acetylgalactosamine | lysosome | 3.2.1.52 | HEXB or HEXD or HEXA | - Closed in the default model.
MAR00804 | globotriaosylceramide + H2O => galactose + LacCer pool | lysosome | 3.2.1.52 | HEXB or HEXD or HEXA | - Closed in the default model.
MAR00832 | GM1 + H2O => galactose + GM2 | lysosome | 3.2.1.23 | LCT and GLB1L and GLB1 and TMPPE | - Closed in the default model.
MAR00835 | GM2 + GM2A => GM2A-GM2 | lysosome | - | GM2A | - Closed in the default model.
MAR00836 | GM2A-GM2 + H2O => GM2A + GM3 + N-acetylgalactosamine | lysosome | 3.2.1.52 | HEXB or HEXD or HEXA | - Closed in the default model.
MAR00826 | GM3 + H2O => LacCer pool + N-acetylneuraminate | lysosome | 3.2.1.18 | NEU2 or NEU3 or NEU4 or NEU1 | - Closed in the default model.
MAR00914 | H2O + psychosine => galactose + sphingosine | lysosome | 3.2.1.46 | GALC | 8281145 Closed in the default model.
MAR00919 | ceramide pool + UDP-galactose => D-galactosyl-N-acylsphingosine + H+ + UDP | cytosol | 2.4.1.45 | UGT8 | 9125199, 423891, 423891, 423891, 9125199, 9125199 Closed in the default model.
MAR00924 | D-galactosyl-N-acylsphingosine + UDP-galactose => digalactosylceramide + H+ + UDP | cytosol | 2.4.1.- | GLT8D1 or B4GALT7 or PIGV or PIGB or POMGNT1 or B4GALT1 or UGGT2 or GALNTL5 or GALNT7 or B4GALT2 or A4GNT or B4GALT6 or PIGZ or GLT8D2 or B4GALT4 or GCNT7 or STT3A or UGGT1 or B4GALNT3 or PIGM or OGT or GBGT1 or B3GNT7 or B4GALT5 or B4GALT3 or B3GALT2 or B3GALNT2 or POGLUT1 or STT3B or B4GALNT2 or MGAT5B or B3GNT2 or B3GALT1 or FUT9 or POFUT3 or QTGAL or B3GNT4 or B3GNT5 or B3GNT8 or B3GNT3 or FUT7 or B4GALNT4 or B3GALT5 or B3GLCT or ALG1L1P or FUT4 or POFUT4 or B3GNT6 or GLT6D1 or MGAT4D or B3GNT9 or ALG1L2 | 7930586, 7930586, 7930586
MAR00920 | ceramide pool + UDP-galactose => D-galactosyl-N-acylsphingosine + H+ + UDP | Golgi apparatus | 2.4.1.45 | UGT8 | 9125199, 423891, 423891, 423891, 9125199, 9125199 Closed in the default model.
MAR00925 | D-galactosyl-N-acylsphingosine + UDP-galactose => digalactosylceramide + H+ + UDP | Golgi apparatus | 2.4.1.- | GLT8D1 or B4GALT7 or PIGV or PIGB or POMGNT1 or B4GALT1 or UGGT2 or GALNTL5 or GALNT7 or B4GALT2 or A4GNT or B4GALT6 or PIGZ or GLT8D2 or B4GALT4 or GCNT7 or STT3A or UGGT1 or B4GALNT3 or PIGM or OGT or GBGT1 or B3GNT7 or B4GALT5 or B4GALT3 or B3GALT2 or B3GALNT2 or POGLUT1 or STT3B or B4GALNT2 or MGAT5B or B3GNT2 or B3GALT1 or FUT9 or POFUT3 or QTGAL or B3GNT4 or B3GNT5 or B3GNT8 or B3GNT3 or FUT7 or B4GALNT4 or B3GALT5 or B3GLCT or ALG1L1P or FUT4 or POFUT4 or B3GNT6 or GLT6D1 or MGAT4D or B3GNT9 or ALG1L2 | 7930586, 7930586, 7930586 Closed in the default model.
MAR00921 | ceramide pool + UDP-galactose => D-galactosyl-N-acylsphingosine + H+ + UDP | endoplasmic reticulum | 2.4.1.45 | UGT8 | 9125199, 423891, 423891, 423891, 9125199, 9125199 Closed in the default model.
MAR00926 | glucosylceramide pool + UDP-galactose => H+ + LacCer pool + UDP | cytosol | 2.4.1.- | GLT8D1 or B4GALT7 or PIGV or PIGB or POMGNT1 or B4GALT1 or UGGT2 or GALNTL5 or GALNT7 or B4GALT2 or A4GNT or B4GALT6 or PIGZ or GLT8D2 or B4GALT4 or GCNT7 or STT3A or UGGT1 or B4GALNT3 or PIGM or OGT or GBGT1 or B3GNT7 or B4GALT5 or B4GALT3 or B3GALT2 or B3GALNT2 or POGLUT1 or STT3B or B4GALNT2 or MGAT5B or B3GNT2 or B3GALT1 or FUT9 or POFUT3 or QTGAL or B3GNT4 or B3GNT5 or B3GNT8 or B3GNT3 or FUT7 or B4GALNT4 or B3GALT5 or B3GLCT or ALG1L1P or FUT4 or POFUT4 or B3GNT6 or GLT6D1 or MGAT4D or B3GNT9 or ALG1L2 | 11172001, 11172001, 11172001 Closed in the default model.
N-Acylsphingosine Galactosyltransferase | UDP-galactose + ceramide pool => H+ + UDP + D-galactosyl-N-acylsphingosine | extracellular | 2.4.1.47 | - | 423891, 9125199 Closed in the default model.
N-Acylsphingosine Galactosyltransferase | UDP-galactose + ceramide pool => H+ + UDP + D-galactosyl-N-acylsphingosine | nucleus | 2.4.1.47 | - | 423891, 9125199 Closed in the default model.
MAR00790 | H2O + sulfatide => D-galactosyl-N-acylsphingosine + H+ + sulfate | lysosome | 3.1.6.8 | ARSD or ARSA or ARSL | - Closed in the default model.
MAR00792 | D-galactosyl-N-acylsphingosine + PAPS => H+ + PAP + sulfatide | lysosome | 2.8.2.11 | GAL3ST1 | - Closed in the default model.
MAR00793 | D-galactosyl-N-acylsphingosine + H2O => ceramide pool + glucose | lysosome | 3.2.1.46 | GALC | - Closed in the default model.

Genes: GBA1, SAPCD1, ARSD, ARSA, ARSL, GAL3ST1, GALC, STS, SMPD3, SMPD2, SMPD4, SMPD1, ENPP7, HEXB, HEXD, HEXA, NEU2, NEU3, NEU4, NEU1, LCT, GLB1L, GLB1, TMPPE, GM2A, UGT8, GLT8D1, B4GALT7, PIGV, PIGB, POMGNT1, B4GALT1, UGGT2, GALNTL5, GALNT7, B4GALT2, A4GNT, B4GALT6, PIGZ, GLT8D2, B4GALT4, GCNT7, STT3A, UGGT1, B4GALNT3, PIGM, OGT, GBGT1, B3GNT7, B4GALT5, B4GALT3, B3GALT2, B3GALNT2, POGLUT1, STT3B, B4GALNT2, MGAT5B, B3GNT2, B3GALT1, FUT9, POFUT3, QTGAL, B3GNT4, B3GNT5, B3GNT8, B3GNT3, FUT7, B4GALNT4, B3GALT5, B3GLCT, ALG1L1P, FUT4, POFUT4, B3GNT6, GLT6D1, MGAT4D, B3GNT9, ALG1L2

Subsystem: Glycosphingolipid metabolism